Limonene and pinene degradation in Desulfitobacterium hafniense (strain DCB-2 / DSM 10664)
Subsystem of Path2Models BMID000000141034, a genome-scale metabolic model of Desulfitobacterium hafniense (strain DCB-2 / DSM 10664). It holds 1 reaction and 1 gene.
The model assigns no subsystems; reactions are grouped by the KEGG pathway of their KEGG reaction, so a group may be only a fragment of its pathway. Arrows are two-way because the pipeline did not curate directions.

1. Aldehyde:NAD+ oxidoreductase, EC 1.2.1.3
   H2O + perillyl aldehyde + NAD(+) ⇌ 2 H(+) + NADH(2-) + perillate  (intracellular)
   Genes: Dhaf_2181
   KEGG R06366